Methane metabolism - Acinetobacter sp. LF10
KEGG pathway aclf00680
Organism: Acinetobacter sp. LF10 (Prokaryotes > Bacteria > other Gammaproteobacteria > Acinetobacter)
Genes are placed on KEGG's reference pathway by orthology. The organism may not use every step.
Only part of this genome's gene assignments is listed here.
Class: Metabolism > Energy metabolism

Serine biosynthesis, glycerate-3P => serine (module M00020, partly present):
1. 3-Phospho-D-glycerate => 3-Phosphonooxypyruvate. Reaction R01513.
2. 3-Phosphonooxypyruvate => O-Phospho-L-serine. O-Phospho-L-serine + 2-Oxoglutarate <=> 3-Phosphonooxypyruvate + L-Glutamate (R04173, EC 2.6.1.52). Catalysed by phosphoserine aminotransferase: serC (ACN19N_10635).
3. O-Phospho-L-serine => L-Serine. O-Phospho-L-serine + H2O <=> L-Serine + Orthophosphate (R00582, EC 3.1.3.3). Catalysed by phosphoserine phosphatase: serB (ACN19N_00355); phosphoserine / homoserine phosphotransferase: thrH (ACN19N_11855).

Further reactions:
Glycine => L-Serine. 5,10-Methylenetetrahydrofolate + Glycine + H2O <=> Tetrahydrofolate + L-Serine (R00945, EC 2.1.2.1). Catalysed by glycine hydroxymethyltransferase: glyA (ACN19N_07060).
Phosphoenolpyruvate => Oxaloacetate. Orthophosphate + Oxaloacetate <=> H2O + Phosphoenolpyruvate + CO2 (R00345, EC 4.1.1.31). Catalysed by phosphoenolpyruvate carboxylase: ppc (ACN19N_00165).
Acetyl phosphate <=> Acetyl-CoA. Acetyl-CoA + Orthophosphate <=> CoA + Acetyl phosphate (R00230, EC 2.3.1.8). Catalysed by phosphate acetyltransferase: pta (ACN19N_02310).
Acetate <=> Acetyl-CoA. ATP + Acetate + CoA <=> AMP + Diphosphate + Acetyl-CoA (R00235, EC 6.2.1.1). Catalysed by acetyl-CoA synthetase: acs (ACN19N_00795).
D-Fructose 1,6-bisphosphate => D-Fructose 6-phosphate. D-Fructose 1,6-bisphosphate + H2O <=> D-Fructose 6-phosphate + Orthophosphate (R00762, EC 3.1.3.11). Catalysed by fructose-1,6-bisphosphatase I: ACN19N_10520.
L-Serine => 5,10-Methylenetetrahydromethanopterin. L-Serine + 5,6,7,8-Tetrahydromethanopterin <=> 5,10-Methylenetetrahydromethanopterin + Glycine + H2O (R09099, EC 2.1.2.1). Catalysed by glycine hydroxymethyltransferase: glyA.
2-Phospho-D-glycerate <=> 3-Phospho-D-glycerate (R01518, EC 5.4.2.12). Catalysed by 2,3-bisphosphoglycerate-independent phosphoglycerate mutase: gpmI (ACN19N_14490).
S-(Hydroxymethyl)glutathione => S-Formylglutathione. S-(Hydroxymethyl)glutathione + NAD+ <=> S-Formylglutathione + NADH + H+ (R06983, EC 1.1.1.284). Catalysed by S-(hydroxymethyl)glutathione dehydrogenase / alcohol dehydrogenase: ACN19N_15905.
S-Formylglutathione => Formate. S-Formylglutathione + H2O <=> Formate + Glutathione (R00527, EC 3.1.2.12). Catalysed by S-formylglutathione hydrolase: fghA (ACN19N_03005).
